AGORA2 Salmonella enterica subsp enterica serovar Enteritidis str LA5: Primary amine metabolism
Organism: Salmonella enterica subsp enterica serovar Enteritidis str LA5
3 reactions and 3 genes.

- p-Hydroxyphenylethanolamine <=> (4-hydroxyphenyl)acetaldehyde + Ammonium in the cytosol. Octopamine hydro-lyase (deaminating), encoded by SELA5_RS14440 or WP_001530644.1.
- FAD + H2O + trimethylamine => FADH2 + H+ + Trimethylamine N-oxide in the cytosol. NADH:trimethylamine-N-oxide oxidoreductase, irreversible, encoded by SELA5_RS17350.
- 2 H+ + NADH + Trimethylamine N-oxide => H2O + NAD+ + trimethylamine in the cytosol. NADH:trimethylamine-N-oxide oxidorductase, irreversible, encoded by SELA5_RS17350.

Genes: SELA5_RS17350, SELA5_RS14440, WP_001530644.1